Purine and Pyrimidine Biosynthesis in an organism or community that the file does not name
Subsystem of E. coli iJR904 (bioasp/meneco-pp), a genome-scale metabolic model of an organism or community that the file does not name. It holds 23 reactions.
The model file names no subsystems; reactions are grouped by the subsystem or pathway that their identifiers have in BiGG, VMH, KEGG or MetaCyc, so a group may be only a fragment of its pathway.

1. Phosphoribosylaminoimidazole carboxylase (mutase rxn), EC 5.4.99.18
   5-amino-1-(5-phospho-D-ribosyl)imidazole-4-carboxylate <-> 5-phosphoribosyl-5-carboxyaminoimidazole  (cytosol)

2. Aspartate carbamoyltransferase, EC 2.1.3.2
   asp-L + Carbamoyl phosphate -> H+ + Phosphate + N-Carbamoyl-L-aspartate  (cytosol)

3. Dihydroorotase, EC 3.5.2.3
   (S)-Dihydroorotate + H2O <-> H+ + N-Carbamoyl-L-aspartate  (cytosol)

4. Dihydoorotic acid dehydrogenase (quinone8)
   (S)-Dihydroorotate + Ubiquinone-8 -> Orotate C5H3N2O4 + Ubiquinol-8  (cytosol)

5. Orotate phosphoribosyltransferase, EC 2.4.2.10
   Orotidine 5'-phosphate + Diphosphate <-> Orotate C5H3N2O4 + 5-Phospho-alpha-D-ribose 1-diphosphate  (cytosol)

6. Glutamine phosphoribosyldiphosphate amidotransferase, EC 2.4.2.14
   gln-L + H2O + 5-Phospho-alpha-D-ribose 1-diphosphate -> glu-L + Diphosphate + 5-Phospho-beta-D-ribosylamine  (cytosol)

7. Phosphoribosylglycinamide synthase, EC 6.3.4.13
   ATP C10H12N5O13P3 + Glycine + 5-Phospho-beta-D-ribosylamine <-> ADP C10H12N5O10P2 + H+ + N1-(5-Phospho-D-ribosyl)glycinamide + Phosphate  (cytosol)

8. Phosphoribosylglycinamide formyltransferase, EC 2.1.2.2
   10-Formyltetrahydrofolate + N1-(5-Phospho-D-ribosyl)glycinamide <-> N2-Formyl-N1-(5-phospho-D-ribosyl)glycinamide + H+ + 5,6,7,8-Tetrahydrofolate  (cytosol)

9. Phosphoribosylformylglycinamidine synthase, EC 6.3.5.3
   ATP C10H12N5O13P3 + N2-Formyl-N1-(5-phospho-D-ribosyl)glycinamide + gln-L + H2O -> ADP C10H12N5O10P2 + H+ + glu-L + Phosphate + 2-(Formamido)-N1-(5-phospho-D-ribosyl)acetamidine  (cytosol)

10. Phosphoribosylaminoimidazole synthase, EC 6.3.3.1
   ATP C10H12N5O13P3 + 2-(Formamido)-N1-(5-phospho-D-ribosyl)acetamidine -> ADP C10H12N5O10P2 + 2 H+ + Phosphate + 5-amino-1-(5-phospho-D-ribosyl)imidazole  (cytosol)

11. Phosphoribosylaminoimidazole carboxylase, EC 6.3.4.18
   5-amino-1-(5-phospho-D-ribosyl)imidazole + ATP C10H12N5O13P3 + Bicarbonate -> ADP C10H12N5O10P2 + H+ + Phosphate + 5-phosphoribosyl-5-carboxyaminoimidazole  (cytosol)

12. Phosphoribosylaminoimidazolecarboxamide formyltransferase, EC 2.1.2.3
   10-Formyltetrahydrofolate + 5-Amino-1-(5-Phospho-D-ribosyl)imidazole-4-carboxamide <-> 5,6,7,8-Tetrahydrofolate + 5-Formamido-1-(5-phospho-D-ribosyl)imidazole-4-carboxamide  (cytosol)

13. IMP cyclohydrolase, EC 2.1.2.3, 3.5.4.10
   H2O + IMP C10H11N4O8P <-> 5-Formamido-1-(5-phospho-D-ribosyl)imidazole-4-carboxamide  (cytosol)

14. GAR transformylase-T, EC 2.1.2, 2.1.2.-
   ATP C10H12N5O13P3 + Formate + N1-(5-Phospho-D-ribosyl)glycinamide -> N2-Formyl-N1-(5-phospho-D-ribosyl)glycinamide + ADP C10H12N5O10P2 + H+ + Phosphate  (cytosol)

15. Dihydroorotic acid (menaquinone-8)
   (S)-Dihydroorotate + Menaquinone 8 -> Menaquinol 8 + Orotate C5H3N2O4  (cytosol)

16. Orotidine-5'-phosphate decarboxylase, EC 4.1.1.23
   H+ + Orotidine 5'-phosphate -> CO2 + UMP C9H11N2O9P  (cytosol)

17. Phosphoribosylaminoimidazolesuccinocarboxamide synthase, EC 6.3.2.6
   5-amino-1-(5-phospho-D-ribosyl)imidazole-4-carboxylate + asp-L + ATP C10H12N5O13P3 -> ADP C10H12N5O10P2 + H+ + Phosphate + (S)-2-[5-Amino-1-(5-phospho-D-ribosyl)imidazole-4-carboxamido]succinate  (cytosol)

18. Adenylosuccinate lyase, EC 4.3.2.2
   (S)-2-[5-Amino-1-(5-phospho-D-ribosyl)imidazole-4-carboxamido]succinate <-> 5-Amino-1-(5-Phospho-D-ribosyl)imidazole-4-carboxamide + Fumarate  (cytosol)

19. Adenylsuccinate lyase, EC 4.3.2.2
   N6-(1,2-Dicarboxyethyl)-AMP <-> Fumarate + AMP C10H12N5O7P  (cytosol)

20. Adenylosuccinate synthase, EC 6.3.4.4
   asp-L + GTP C10H12N5O14P3 + IMP C10H11N4O8P -> 2 H+ + Phosphate + N6-(1,2-Dicarboxyethyl)-AMP + GDP C10H12N5O11P2  (cytosol)

21. GMP reductase, EC 1.7.1.7
   GMP C10H12N5O8P + 2 H+ + Nicotinamide adenine dinucleotide phosphate - reduced -> IMP C10H11N4O8P + Nicotinamide adenine dinucleotide phosphate + Ammonium  (cytosol)

22. IMP dehydrogenase, EC 1.1.1.205
   H2O + IMP C10H11N4O8P + Nicotinamide adenine dinucleotide -> H+ + Xanthosine 5'-phosphate + Nicotinamide adenine dinucleotide - reduced  (cytosol)

23. GMP synthase, EC 6.3.5.2
   ATP C10H12N5O13P3 + gln-L + H2O + Xanthosine 5'-phosphate -> 2 H+ + GMP C10H12N5O8P + glu-L + Diphosphate + AMP C10H12N5O7P  (cytosol)